Pathway: Ribosome - Escherichia coli K-12 BW2952
KEGG pathway ebw03010
Organism: Escherichia coli K-12 BW2952 (Prokaryotes > Bacteria > Enterobacteria > Escherichia)
The steps and any description are KEGG's general ones. This genome's genes are matched to them by orthology.
Class: Genetic Information Processing > Translation

## Genes
- rpsA (BWG_0763): 30S ribosomal subunit protein S1 [K02945]
- rpsB (BWG_0161): 30S ribosomal subunit protein S2 [K02967]
- rpsC (BWG_3005): 30S ribosomal subunit protein S3 [K02982]
- rpsD (BWG_2987): 30S ribosomal subunit protein S4 [K02986]
- rpsE (BWG_2994): 30S ribosomal subunit protein S5 [K02988]
- rpsF (BWG_3912): 30S ribosomal subunit protein S6 [K02990]
- rpsG (BWG_3032): 30S ribosomal subunit protein S7 [K02992]
- rpsH (BWG_2997): 30S ribosomal subunit protein S8 [K02994]
- rpsI (BWG_2931): 30S ribosomal subunit protein S9 [K02996]
- rpsJ (BWG_3012): 30S ribosomal subunit protein S10 [K02946]
- rpsK (BWG_2988): 30S ribosomal subunit protein S11 [K02948]
- rpsL (BWG_3033): 30S ribosomal subunit protein S12 [K02950]
- rpsM (BWG_2989): 30S ribosomal subunit protein S13 [K02952]
- rpsN (BWG_2998): 30S ribosomal subunit protein S14 [K02954]
- rpsO (BWG_2869): 30S ribosomal subunit protein S15 [K02956]
- rpsP (BWG_2368): 30S ribosomal subunit protein S16 [K02959]
- rpsQ (BWG_3002): 30S ribosomal subunit protein S17 [K02961]
- rpsR (BWG_3914): 30S ribosomal subunit protein S18 [K02963]
- rpsS (BWG_3007): 30S ribosomal subunit protein S19 [K02965]
- rpsT (BWG_0021): 30S ribosomal subunit protein S20 [K02968]
- rpsU (BWG_2776): 30S ribosomal subunit protein S21 [K02970]
- rplA (BWG_3643): 50S ribosomal subunit protein L1 [K02863]
- rplB (BWG_3008): 50S ribosomal subunit protein L2 [K02886]
- rplC (BWG_3011): 50S ribosomal subunit protein L3 [K02906]
- rplD (BWG_3010): 50S ribosomal subunit protein L4 [K02926]
- rplE (BWG_2999): 50S ribosomal subunit protein L5 [K02931]
- rplF (BWG_2996): 50S ribosomal subunit protein L6 [K02933]
- rplL (BWG_3645): 50S ribosomal subunit protein L7/L12 [K02935]
- rplI (BWG_3915): 50S ribosomal subunit protein L9 [K02939]
- rplJ (BWG_3644): 50S ribosomal subunit protein L10 [K02864]
- rplK (BWG_3642): 50S ribosomal subunit protein L11 [K02867]
- rplM (BWG_2932): 50S ribosomal subunit protein L13 [K02871]
- rplN (BWG_3001): 50S ribosomal subunit protein L14 [K02874]
- rplO (BWG_2992): 50S ribosomal subunit protein L15 [K02876]
- rplP (BWG_3004): 50S ribosomal subunit protein L16 [K02878]
- rplQ (BWG_2985): 50S ribosomal subunit protein L17 [K02879]
- rplR (BWG_2995): 50S ribosomal subunit protein L18 [K02881]
- rplS (BWG_2365): 50S ribosomal subunit protein L19 [K02884]
- rplT (BWG_1530): 50S ribosomal subunit protein L20 [K02887]
- rplU (BWG_2888): 50S ribosomal subunit protein L21 [K02888]
- rplV (BWG_3006): 50S ribosomal subunit protein L22 [K02890]
- rplW (BWG_3009): 50S ribosomal subunit protein L23 [K02892]
- rplX (BWG_3000): 50S ribosomal subunit protein L24 [K02895]
- rplY (BWG_1961): 50S ribosomal subunit protein L25 [K02897]
- rpmA (BWG_2887): 50S ribosomal subunit protein L27 [K02899]
- rpmB (BWG_3328): 50S ribosomal subunit protein L28 [K02902]
- rpmC (BWG_3003): 50S ribosomal subunit protein L29 [K02904]
- rpmD (BWG_2993): 50S ribosomal subunit protein L30 [K02907]
- rpmE (BWG_3605): 50S ribosomal subunit protein L31 [K02909]
- rpmF (BWG_0937): 50S ribosomal subunit protein L32 [K02911]
- rpmG (BWG_3327): 50S ribosomal subunit protein L33 [K02913]
- rpmH (BWG_3393): 50S ribosomal subunit protein L34 [K02914]
- rpmI (BWG_1531): 50S ribosomal subunit protein L35 [K02916]
- rpmJ (BWG_2990): 50S ribosomal subunit protein L36 [K02919]
- rrsH (BWG_4096): 16S ribosomal RNA of rrnH operon [K01977]
- rrsE (BWG_4115): 16S ribosomal RNA of rrnE operon [K01977]
- rrsB (BWG_4112): 16S ribosomal RNA of rrnB operon [K01977]
- rrsA (BWG_4109): 16S ribosomal RNA of rrnA operon [K01977]
- rrsC (BWG_4106): 16S ribosomal RNA of rrnC operon [K01977]
- rrsD (BWG_4105): 16S ribosomal RNA of rrnD operon [K01977]
- rrsG (BWG_4101): 16S ribosomal RNA of rrnG operon [K01977]
- rrlD (BWG_4104): 23S ribosomal RNA of rrnD operon [K01980]
- rrlB (BWG_4113): 23S ribosomal RNA of rrnB operon [K01980]
- rrlH (BWG_4097): 23S ribosomal RNA of rrnH operon [K01980]
- rrlG (BWG_4100): 23S ribosomal RNA of rrnG operon [K01980]
- rrlC (BWG_4107): 23S ribosomal RNA of rrnC operon [K01980]
- rrlA (BWG_4110): 23S ribosomal RNA of rrnA operon [K01980]
- rrlE (BWG_4116): 23S ribosomal RNA of rrnE operon [K01980]
- rrfH (BWG_4098): 5S ribosomal RNA of rrnH operon [K01985]
- rrfD (BWG_4103): 5S ribosomal RNA of rrnD operon [K01985]
- rrfC (BWG_4108): 5S ribosomal RNA of rrnC operon [K01985]
- rrfG (BWG_4099): 5S ribosomal RNA of rrnG operon [K01985]
- rrfB (BWG_4114): 5S ribosomal RNA of rrnB operon [K01985]
- rrfE (BWG_4117): 5S ribosomal RNA of rrnE operon [K01985]
- rrfA (BWG_4111): 5S ribosomal RNA of rrnA operon [K01985]
- rrfF (BWG_4102): 5S ribosomal RNA of rrnD operon [K01985]
